Chlorocyclohexane and chlorobenzene degradation in Prevotella pallens
Subsystem of 60133.73 (emmamglass/ProbioticsAndWomensHealth), a genome-scale metabolic model of Prevotella pallens. It holds 6 reactions and 2 genes.
The model file names no subsystems; reactions are grouped by the subsystem or pathway that their identifiers have in BiGG, VMH, KEGG or MetaCyc, so a group may be only a fragment of its pathway.
The model names genes by KEGG entries, such as cdc:CD196_1657. These are probably homologs, not this organism's own genes.

- Chloroacetic acid + H2O <=> Cl- + H+ + Glycolate in the cytosol. Chloroacetic acid halidohydrolase (EC 3.8.1.2, 3.8.1.3), encoded by cdc:CD196_1657.
- trans-4-Carboxymethylenebut-2-en-4-olide + H2O <=> Maleylacetate + H+ in the cytosol. 4-carboxymethylenebut-2-en-4-olide lactonohydrolase (EC 3.1.1.45), encoded by thc:TCCBUS3UF1_17280.
- 4-Carboxymethylenebut-2-en-4-olide + H2O <=> H+ + Maleylacetate in the cytosol. 4-Carboxymethylenebut-2-en-4-olide lactonohydrolase (EC 3.1.1.45), encoded by thc:TCCBUS3UF1_17280.
- 2,5-Dichloro-carboxymethylenebut-2-en-4-olide + H2O => 2,5-Dichloro-4-oxohex-2-enedioate + H+ in the cytosol. 4-carboxymethylenebut-2-en-4-olide lactonohydrolase (EC 3.1.1.45), encoded by thc:TCCBUS3UF1_17280.
- 2,3,5-Trichlorodienelactone + H2O => 2,3,5-Trichloromaleylacetate + H+ in the cytosol. 2,3,5-trichlorodienelactone lactonohydrolase (EC 3.1.1.45), encoded by thc:TCCBUS3UF1_17280.
- Protoanemonin + H2O <=> cis-Acetylacrylate + H+ in the cytosol. Protoanemonin lactonohydrolase (EC 3.1.1.45), encoded by thc:TCCBUS3UF1_17280.

Genes: cdc:CD196_1657, thc:TCCBUS3UF1_17280